# Lysine degradation - Rhodococcus sp. JVH1
KEGG pathway rhoj00310
Organism: Rhodococcus sp. JVH1 (Prokaryotes > Bacteria > Actinomycetota > Rhodococcus)
The steps and any description are KEGG's general ones. This genome's genes are matched to them by orthology.
Only part of this genome's gene assignments is listed here.
Class: Metabolism > Amino acid metabolism

Lysine degradation, bacteria, L-lysine => glutarate => succinate/acetyl-CoA (module M00957, partly present):
(1) L-Lysine => 5-Aminopentanamide. L-Lysine + Oxygen <=> 5-Aminopentanamide + CO2 + H2O (R00449, EC 1.13.12.2). Catalysed by lysine 2-monooxygenase: JVH1_19375.
(2) 5-Aminopentanamide => 5-Aminopentanoate. 5-Aminopentanamide + H2O <=> 5-Aminopentanoate + Ammonia (R02273, EC 3.5.1.30). Catalysed by 5-aminopentanamidase: JVH1_19380.
(3) 5-Aminopentanoate <=> 5-Oxopentanoate. 5-Aminopentanoate + 2-Oxoglutarate <=> 5-Oxopentanoate + L-Glutamate (R02274, EC 2.6.1.48). Catalysed by 4-aminobutyrate aminotransferase / (S)-3-amino-2-methylpropionate transaminase / 5-aminovalerate transaminase: gabT (JVH1_08340).
(4) 5-Oxopentanoate <=> Glutarate. 5-Oxopentanoate + NAD+ + H2O <=> Glutarate + NADH + H+ (R02401, EC 1.2.1.20). Catalysed by succinate-semialdehyde dehydrogenase / glutarate-semialdehyde dehydrogenase: JVH1_08490.
(5) Glutarate + 2-Oxoglutarate => (S)-2-Hydroxyglutarate + Succinate. Reaction R12216.
(6) (S)-2-Hydroxyglutarate => 2-Oxoglutarate. Reaction R12217.
(7) From the product of step 4: Glutarate => Glutaryl-CoA. Reaction R13035.
(8) Glutaryl-CoA => Crotonoyl-CoA. Glutaryl-CoA + Electron-transferring flavoprotein <=> Crotonoyl-CoA + Reduced electron-transferring flavoprotein + CO2 (R02488, EC 1.3.8.6). Catalysed by glutaryl-CoA dehydrogenase: JVH1_25765.
(9) Crotonoyl-CoA => (S)-3-Hydroxybutanoyl-CoA. Reaction R03026.
(10) (S)-3-Hydroxybutanoyl-CoA <=> Acetoacetyl-CoA. Reaction R01975.
(11) Acetoacetyl-CoA => Acetyl-CoA. 2 Acetyl-CoA <=> CoA + Acetoacetyl-CoA (R00238, EC 2.3.1.9). Catalysed by acetyl-CoA C-acetyltransferase: JVH1_07150, JVH1_07900, JVH1_15445, JVH1_21870, JVH1_24595, JVH1_39860, JVH1_42495, JVH1_42960.

Further reactions:
- L-2-Aminoadipate 6-semialdehyde <=> L-2-Aminoadipate (R13037). Catalysed by L-aminoadipate-semialdehyde dehydrogenase: JVH1_04930.
- [Dihydrolipoyllysine-residue succinyltransferase] S-glutaryldihydrolipoyllysine => Glutaryl-CoA. Glutaryl-CoA + Enzyme N6-(dihydrolipoyl)lysine <=> CoA + [Dihydrolipoyllysine-residue succinyltransferase] S-glutaryldihydrolipoyllysine (R02571, EC 2.3.1.61). Catalysed by 2-oxoglutarate dehydrogenase E2 component (dihydrolipoamide succinyltransferase): JVH1_35175.
- Enzyme N6-(dihydrolipoyl)lysine => Enzyme N6-(lipoyl)lysine. Enzyme N6-(dihydrolipoyl)lysine + NAD+ <=> Enzyme N6-(lipoyl)lysine + NADH + H+ (R07618, EC 1.8.1.4). Catalysed by dihydrolipoyl dehydrogenase: lpdA (JVH1_20375), lpdA (JVH1_20730), lpdA (JVH1_22355), lpdA (JVH1_26575).
- 5-Aminopentanal => 5-Aminopentanoate. 5-Aminopentanal + NAD+ + H2O <=> 5-Aminopentanoate + NADH + H+ (R12215, EC 1.2.1.19). Catalysed by aminobutyraldehyde dehydrogenase: JVH1_39625.
- 4-Trimethylammoniobutanal => 4-Trimethylammoniobutanoate. 4-Trimethylammoniobutanal + NAD+ + H2O <=> 4-Trimethylammoniobutanoate + NADH + H+ (R03283, EC 1.2.1.3). Catalysed by aldehyde dehydrogenase (NAD+): JVH1_10395.
